One subsystem of AGORA2 Helicobacter pylori Hp P 28b, a genome-scale metabolic model of Helicobacter pylori Hp P 28b, version 2.01: 7 reactions and 8 genes.
Reactions are grouped by the subsystem they have in other AGORA2 strains.

- D-Glutamate <-> L-glutamate in the cytoplasm. glutamate racemase (EC 5.1.1.3), encoded by 992114.3.504.peg.
- ATP + L-glutamate + H+ <-> ADP + L-Glutamyl 1-phosphate in the cytoplasm. ATP:L-glutamate 1-phosphotransferase, encoded by WP_000879973.1 or AYS38_RS06450.
- ATP + L-glutamate + Ammonium -> ADP + L-glutamine + H+ + phosphate in the cytoplasm. Glutamine Synthetase (EC 6.3.1.2), encoded by 992114.3.489_18.peg.
- L-glutamate + H+ -> 4-Aminobutanoate + CO2 in the cytoplasm. Glutamate Decarboxylase (EC 4.1.1.15), encoded by WP_001158565.1 or AYS38_RS03655.
- L-glutamate + H2O + NADP+ <-> 2-Oxoglutarate + H+ + NADPH + Ammonium in the cytoplasm. glutamate dehydrogenase (NADP) (EC 1.4.1.4), encoded by 992114.3.715_8.peg.
- 1-Pyrroline-5-carboxylate + 2 H2O + NAD+ -> L-glutamate + H+ + NADH in the cytoplasm. 1-pyrroline-5-carboxylate dehydrogenase (EC 1.5.1.12), encoded by AYS38_RS00225.
- L-Glutamate 5-semialdehyde + H2O + NAD+ -> L-glutamate + 2 H+ + NADH in the cytoplasm. 1-pyrroline-5-carboxylate dehydrogenase (EC 1.5.1.12), encoded by AYS38_RS00225.

Genes: WP_000879973.1, AYS38_RS06450, 992114.3.489_18.peg, WP_001158565.1, AYS38_RS03655, 992114.3.715_8.peg, 992114.3.504.peg, AYS38_RS00225

Subsystem: Glutamate metabolism